A KEGG organism pathway
Organism: Actinomadura sp. WMMB 499 (Prokaryotes > Bacteria > Actinomycetota > Actinomadura)
Derived from the reference map by orthology, which does not show that the pathway is active here.

## Reactions
Sulfate => Adenylyl sulfate. ATP + Sulfate <=> Diphosphate + Adenylyl sulfate (R00529, EC 2.7.7.4). Catalysed by sulfate adenylyltransferase subunit 1: F7P10_29900; sulfate adenylyltransferase: cysC (F7P10_29980).
3'-Phosphoadenylyl sulfate => Sulfite. Thioredoxin + 3'-Phosphoadenylyl sulfate <=> Thioredoxin disulfide + Sulfite + Adenosine 3',5'-bisphosphate (R02021, EC 1.8.4.8). Catalysed by phosphoadenosine phosphosulfate reductase: F7P10_05320.
Hydrogen sulfide => L-Cysteine. O-Acetyl-L-serine + Hydrogen sulfide <=> L-Cysteine + Acetate (R00897, EC 2.5.1.47). Catalysed by cysteine synthase: F7P10_27705.

This pathway is Sulfur cycle - Actinomadura sp. WMMB 499.
KEGG pathway actw01320
Class: Pathway map

Sulfur is one of the six most common chemical elements CHNOPS that constitute living organisms. This map shows a biogeochemical cycle of sulfur compounds and how different microorganisms are responsible for chemical transformations under different environments including atmospheric, hydrospheric and lithospheric environments. Details of chemical reactions and responsible enzymes are shown in map00920 for Sulfur metabolism. Here chemical transformations are represented by KEGG modules, including sulfur reduction from elemental sulfur to hydrogen sulfide by sulfur-reducing bacteria and archaea, sulfide oxidation from hydrogen sulfide to elemental sulfur by sulfur-oxidizing phototrophs, sulfur oxidataion from thiosulfate to sulfate by sulfur-oxidizing chemotrophs, dissimilatory sulfate reduction by sulfate-reducing bacteria and archaea, and assimilatory sulfate reduction by both prokaryotes and eukaryotes excluding animals.
